One subsystem of SRR9219888.asm1 (Gibbons-Lab/2021_microbiome_course_data), a genome-scale metabolic model of an organism or community that the file does not name: 47 reactions and 18 genes.
The model file names no subsystems; reactions are grouped by the subsystem or pathway that their identifiers have in BiGG, VMH, KEGG or MetaCyc, so a group may be only a fragment of its pathway.

reaction | equation | compartment | EC | gene rule | PMID
Adenylate kinase (Inorganic triphosphate) | AMP + Inorganic triphosphate <=> ADP + Diphosphate | cytosol | 2.7.4.3 | k141_279_6 | -
Adenylate kinase (Inorganic triphosphate) | AMP + Inorganic triphosphate <=> ADP + Diphosphate | cytosol | - | k141_279_6 | -
NCAIR synthetase and NCAIR mutase | 5-amino-1-(5-phospho-D-ribosyl)imidazole + ATP + Bicarbonate => 5-amino-1-(5-phospho-D-ribosyl)imidazole-4-carboxylate + ADP + H+ + Phosphate | cytosol | - | k141_86_10 and k141_86_11 | -
ATP pyridoxal 5'-phosphotransferase | ATP + Pyridoxamine => ADP + Pyridoxamine 5'-phosphate + H+ | cytosol | - | k141_271_6 | -
Carbamate kinase | ATP + CO2 + Ammonium => ADP + Carbamoyl phosphate + 2 H+ | cytosol | - | k141_100_65 | -
Aspartate carbamoyltransferase | L-Aspartate + Carbamoyl phosphate => N-Carbamoyl-L-aspartate + H+ + Phosphate | cytosol | - | k141_253_6 | -
DTTP cytidine 5'-phosphotransferase | Cytidine + DTTP <=> CMP + DTDP + H+ | cytosol | - | k141_218_24 | -
CTP synthase  NH3 | ATP + Ammonium + UTP => ADP + CTP + 2 H+ + Phosphate | cytosol | 6.3.4.2 | k141_297_96 | -
Cytidine kinase (ATP) | ATP + Cytidine => ADP + CMP + H+ | cytosol | - | k141_218_24 | -
Cytidine kinase (GTP) | Cytidine + GTP => CMP + GDP + H+ | cytosol | - | k141_218_24 | -
Cytidylate kinase (dCMP,dGTP) | Cytidine + DGTP <=> CMP + DGDP + H+ | cytosol | - | k141_218_24 | -
DATP cytidine 5'-phosphotransferase | Cytidine + DATP => CMP + DADP + H+ | cytosol | - | k141_218_24 | -
DATP uridine 5'-phosphotransferase | DATP + Uridine => DADP + UMP + H+ | cytosol | - | k141_218_24 | -
DCTP cytidine 5'-phosphotransferase | Cytidine + DCTP => CMP + DCDP + H+ | cytosol | - | k141_218_24 | -
DGTP uridine 5'-phosphotransferase | DGTP + Uridine => DGDP + UMP + H+ | cytosol | - | k141_218_24 | -
Dihydoorotic acid dehydrogenase NAD | (S)-Dihydroorotate + Nicotinamide adenine dinucleotide => H+ + Nicotinamide adenine dinucleotide - reduced + Orotate | cytosol | - | k141_265_180 | -
Deoxyribokinase | ATP + Deoxyribose => 2-Deoxy-D-ribose 5-phosphate + ADP + H+ | cytosol | - | k141_80_6 | -
DTTP uridine 5'-phosphotransferase | DTTP + Uridine => DTDP + UMP + H+ | cytosol | - | k141_218_24 | -
DUTP cytidine 5'-phosphotransferase | Cytidine + DUTP => CMP + DUDP + H+ | cytosol | - | k141_218_24 | -
DUTP diphosphatase | DUTP + H2O => DUMP + Diphosphate + H+ | cytosol | - | k141_307_26 | -
5'-nucleotidase (dUMP) | DUMP + H2O => Deoxyuridine + Phosphate | cytosol | - | k141_20_46 | -
Deoxyuridine phosphorylase | Deoxyuridine + Phosphate <=> 2-Deoxy-D-ribose 1-phosphate + Uracil | cytosol | - | k141_173_28 or k141_173_30 | -
Purine-nucleoside phosphorylase (Deoxyadenosine) | Deoxyadenosine + Phosphate <=> 2-Deoxy-D-ribose 1-phosphate + Adenine | cytosol | - | k141_173_28 | -
Purine-nucleoside phosphorylase (Deoxyguanosine) | Deoxyguanosine + Phosphate <=> 2-Deoxy-D-ribose 1-phosphate + Guanine | cytosol | - | k141_173_28 | -
Purine-nucleoside phosphorylase (Deoxyinosine) | Deoxyinosine + Phosphate <=> 2-Deoxy-D-ribose 1-phosphate + Hypoxanthine | cytosol | - | k141_173_28 | -
Purine-nucleoside phosphorylase (Inosine) | Inosine + Phosphate <=> Hypoxanthine + Alpha-D-Ribose 1-phosphate | cytosol | - | k141_173_28 | -
Purine-nucleoside phosphorylase (Adenosine) | Adenosine + Phosphate <=> Adenine + Alpha-D-Ribose 1-phosphate | cytosol | - | k141_173_28 | -
Purine-nucleoside phosphorylase (Xanthosine) | Phosphate + Xanthosine <=> Alpha-D-Ribose 1-phosphate + Xanthine | cytosol | - | k141_173_28 | -
Pyrimidine-nucleoside phosphorylase (cytosine) | Cytidine + Phosphate <=> Cytosine + Alpha-D-Ribose 1-phosphate | cytosol | - | k141_173_30 | -
DUTP uridine 5'-phosphotransferase | DUTP + Uridine => DUDP + UMP + H+ | cytosol | - | k141_218_24 | -
Glutamyl-tRNA synthetase | ATP + L-Glutamate + TRNA (Glu) => AMP + L-Glutamyl-tRNA(Glu) + Diphosphate | cytosol | - | k141_285_1 | -
5-Methylcytosine aminohydrolase | 5-Methylcytosine + H2O + H+ => Ammonium + Thymine | cytosol | 3.5.4.1 | k141_305_40 | -
Nucleoside triphosphate pyrophosphorylase (ditp) | DITP(4-) + H2O => DIMP C10H12N4O7P + Diphosphate + H+ | cytosol | - | k141_26_19 | -
Nucleoside triphosphate pyrophosphorylase (xtp) | H2O + XTP => Diphosphate + Xanthosine 5'-phosphate + H+ | cytosol | - | k141_26_19 | -
Nucleoside triphosphate pyrophosphorylase (dgtp) | DGTP + H2O => DGMP + Diphosphate + H+ | cytosol | - | k141_26_19 | -
Nucleoside triphosphate pyrophosphorylase (gtp) | GTP + H2O => GMP + Diphosphate + H+ | cytosol | - | k141_26_19 | -
Nucleoside triphosphate pyrophosphorylase (utp) | H2O + UTP => Diphosphate + UMP + H+ | cytosol | - | k141_26_19 | -
Nucleoside triphosphate pyrophosphorylase (itp) | H2O + ITP => IMP + Diphosphate + H+ | cytosol | - | k141_26_19 | -
Purine-nucleoside phosphorylase (Guanosine) | Guanosine + Phosphate => Guanine + Alpha-D-Ribose 1-phosphate | cytosol | - | k141_173_28 | -
Pyrimidine-nucleoside phosphorylase (uracil) | Phosphate + Uridine => Alpha-D-Ribose 1-phosphate + Uracil | cytosol | - | k141_173_30 | -
UTP cytidine 5'-phosphotransferase | Cytidine + UTP => CMP + UDP + H+ | cytosol | - | k141_218_24 | -
DCTP uridine 5'-phosphotransferase | DCTP + Uridine => DCDP + UMP + H+ | cytosol | - | k141_218_24 | -
UTP uridine 5'-phosphotransferase | Uridine + UTP => UDP + UMP + H+ | cytosol | - | k141_218_24 | -
Uridine kinase (ATP:Uridine) | ATP + Uridine => ADP + UMP + H+ | cytosol | - | k141_218_24 | -
Uridine kinase (GTP:Uridine) | GTP + Uridine => GDP + UMP + H+ | cytosol | - | k141_218_24 | -
Uridine kinase (ITP:Uridine) | ITP + Uridine => IDP + UMP + H+ | cytosol | - | k141_218_24 | -
ITP cytidine 5'-phosphotransferase | Cytidine + ITP => CMP + IDP + H+ | cytosol | - | k141_23_2 | -

Genes: k141_279_6, k141_86_10, k141_86_11, k141_253_6, k141_271_6, k141_100_65, k141_218_24, k141_297_96, k141_265_180, k141_80_6, k141_173_28, k141_173_30, k141_307_26, k141_285_1, k141_305_40, k141_20_46, k141_26_19, k141_23_2

Subsystem: Nucleotide Metabolism